Microbial metabolism in diverse environments - Peptoniphilus harei
KEGG pathway phar01120
Organism: Peptoniphilus harei (Prokaryotes > Bacteria > other Bacillota > Peptoniphilus)
Derived from the reference map by orthology, which does not show that the pathway is active here.
Class: Pathway map

Pentose phosphate pathway, non-oxidative phase, fructose-6P => ribose-5P (module M00007, complete in this genome):
1. D-Fructose 6-phosphate + D-Glyceraldehyde 3-phosphate <=> D-Erythrose 4-phosphate + D-Xylulose 5-phosphate (R01067, EC 2.2.1.1). Catalysed by transketolase: tkt (NCTC13077_00124).
2. D-Erythrose 4-phosphate + D-Fructose 6-phosphate <=> Sedoheptulose 7-phosphate + D-Glyceraldehyde 3-phosphate. Sedoheptulose 7-phosphate + D-Glyceraldehyde 3-phosphate <=> D-Erythrose 4-phosphate + D-Fructose 6-phosphate (R08575, EC 2.2.1.2). Catalysed by transaldolase: tal (NCTC13077_00830).
3. Sedoheptulose 7-phosphate + D-Glyceraldehyde 3-phosphate <=> D-Ribose 5-phosphate + D-Xylulose 5-phosphate (R01641, EC 2.2.1.1). Catalysed by transketolase: tkt.
4. D-Xylulose 5-phosphate <=> D-Ribulose 5-phosphate. D-Ribulose 5-phosphate <=> D-Xylulose 5-phosphate (R01529, EC 5.1.3.1). Catalysed by ribulose-phosphate 3-epimerase: rpe (NCTC13077_00769).
5. D-Ribulose 5-phosphate <=> D-Ribose 5-phosphate. D-Ribose 5-phosphate <=> D-Ribulose 5-phosphate (R01056, EC 5.3.1.6). Catalysed by ribose 5-phosphate isomerase B: rpiB (NCTC13077_00441).

Phosphate acetyltransferase-acetate kinase pathway, acetyl-CoA => acetate (module M00579, complete in this genome):
1. Acetyl-CoA <=> Acetyl phosphate. Acetyl-CoA + Orthophosphate <=> CoA + Acetyl phosphate (R00230, EC 2.3.1.8). Catalysed by phosphate acetyltransferase: pta (NCTC13077_00094).
2. Acetyl phosphate <=> Acetate. ATP + Acetate <=> ADP + Acetyl phosphate (R00315, EC 2.7.2.1). Catalysed by acetate kinase: ackA (NCTC13077_01001).

Reductive pentose phosphate cycle (Calvin cycle) (module M00165, partly present):
1. CO2 + D-Ribulose 1,5-bisphosphate <=> 3-Phospho-D-glycerate. Reaction R00024. No gene is listed for this step.
2. 3-Phospho-D-glycerate <=> 3-Phospho-D-glyceroyl phosphate. ATP + 3-Phospho-D-glycerate <=> ADP + 3-Phospho-D-glyceroyl phosphate (R01512, EC 2.7.2.3). Catalysed by phosphoglycerate kinase: pgk_tpi (NCTC13077_00507).
3. 3-Phospho-D-glyceroyl phosphate <=> D-Glyceraldehyde 3-phosphate. D-Glyceraldehyde 3-phosphate + Orthophosphate + NAD+ <=> 3-Phospho-D-glyceroyl phosphate + NADH + H+ (R01061, EC 1.2.1.12). Catalysed by glyceraldehyde 3-phosphate dehydrogenase (phosphorylating): gap (NCTC13077_00142).
4. D-Glyceraldehyde 3-phosphate <=> Glycerone phosphate (R01015, EC 5.3.1.1). Catalysed by triosephosphate isomerase (TIM): tpiA (NCTC13077_00508).
5. D-Glyceraldehyde 3-phosphate + Glycerone phosphate <=> D-Fructose 1,6-bisphosphate. D-Fructose 1,6-bisphosphate <=> Glycerone phosphate + D-Glyceraldehyde 3-phosphate (R01068, EC 4.1.2.13). Catalysed by fructose-bisphosphate aldolase, class I: fda (NCTC13077_01373).
6. D-Fructose 1,6-bisphosphate <=> D-Fructose 6-phosphate. D-Fructose 1,6-bisphosphate + H2O <=> D-Fructose 6-phosphate + Orthophosphate (R00762, EC 3.1.3.11). Catalysed by fructose-1,6-bisphosphatase II: glpX (NCTC13077_00831).
7. D-Fructose 6-phosphate + D-Glyceraldehyde 3-phosphate <=> D-Erythrose 4-phosphate + D-Xylulose 5-phosphate. Reaction R01067 (tkt), as in step 1 of module M00007.
8. D-Erythrose 4-phosphate + Glycerone phosphate <=> Sedoheptulose 1,7-bisphosphate. Sedoheptulose 1,7-bisphosphate <=> Glycerone phosphate + D-Erythrose 4-phosphate (R01829, EC 4.1.2.13). Catalysed by fructose-bisphosphate aldolase, class I: fda.
9. From the product of step 7: D-Erythrose 4-phosphate + D-Fructose 6-phosphate <=> Sedoheptulose 7-phosphate + D-Glyceraldehyde 3-phosphate. Reaction R08575 (tal), as in step 2 of module M00007.
10. From the product of step 8: Sedoheptulose 1,7-bisphosphate <=> Sedoheptulose 7-phosphate. Reaction R01845. No gene is listed for this step.
11. Sedoheptulose 7-phosphate + D-Glyceraldehyde 3-phosphate <=> D-Ribose 5-phosphate + D-Xylulose 5-phosphate. Reaction R01641 (tkt), as in step 3 of module M00007.
12. D-Ribose 5-phosphate <=> D-Ribulose 5-phosphate. Reaction R01056 (rpiB), as in step 5 of module M00007.
13. From the product of step 11: D-Xylulose 5-phosphate <=> D-Ribulose 5-phosphate. Reaction R01529 (rpe), as in step 4 of module M00007.
14. D-Ribulose 5-phosphate <=> D-Ribulose 1,5-bisphosphate. Reaction R01523. No gene is listed for this step.

Further reactions:
  Acetoacetyl-CoA <=> Acetyl-CoA. 2 Acetyl-CoA <=> CoA + Acetoacetyl-CoA (R00238, EC 2.3.1.9). Catalysed by acetyl-CoA C-acetyltransferase: thlA (NCTC13077_00445).
  Acetyl-CoA <=> Pyruvate. 2 Reduced ferredoxin + Acetyl-CoA + CO2 + 2 H+ <=> 2 Oxidized ferredoxin + Pyruvate + CoA (R01196, EC 1.2.7.1). Catalysed by pyruvate-ferredoxin/flavodoxin oxidoreductase: porA (NCTC13077_00701).
  Acetyl-CoA <=> Pyruvate. Pyruvate + CoA + Oxidized flavodoxin <=> Acetyl-CoA + CO2 + Reduced flavodoxin (R10866, EC 1.2.8.1). Catalysed by pyruvate-ferredoxin/flavodoxin oxidoreductase: porA.
  Pyruvate <=> Phosphoenolpyruvate. ATP + Pyruvate + H2O <=> AMP + Phosphoenolpyruvate + Orthophosphate (R00199, EC 2.7.9.2). Catalysed by pyruvate, water dikinase: ppsA (NCTC13077_00902).
  Pyruvate <=> Oxaloacetate. ATP + Pyruvate + HCO3- <=> ADP + Orthophosphate + Oxaloacetate (R00344, EC 6.4.1.1). Catalysed by pyruvate carboxylase: cfiB (NCTC13077_00235).
  (R)-3-Hydroxybutanoyl-CoA <=> Crotonoyl-CoA. (R)-3-Hydroxybutanoyl-CoA <=> Crotonoyl-CoA + H2O (R03027, EC 4.2.1.55). Catalysed by 3-hydroxybutyryl-CoA dehydratase: phaJ (NCTC13077_00525).
  2-Oxoglutarate <=> L-Glutamate. L-Glutamate + NADP+ + H2O <=> 2-Oxoglutarate + Ammonia + NADPH + H+ (R00248, EC 1.4.1.13). Catalysed by glutamate synthase (NADPH) small chain: gltD (NCTC13077_00267).
  2-Phospho-D-glycerate <=> Phosphoenolpyruvate. 2-Phospho-D-glycerate <=> Phosphoenolpyruvate + H2O (R00658, EC 4.2.1.11). Catalysed by enolase 1/2/3: eno (NCTC13077_00510).
  (3S)-3-Hydroxyadipyl-CoA <=> 3-Oxoadipyl-CoA. (3S)-3-Hydroxyadipyl-CoA + NAD+ <=> 3-Oxoadipyl-CoA + NADH + H+ (R06941, EC 1.1.1.157). Catalysed by 3-hydroxybutyryl-CoA dehydrogenase: paaH (NCTC13077_00447).
  Formate + Tetrahydrofolate <=> 10-Formyltetrahydrofolate. Tetrahydrofolate + Formate + ATP <=> ADP + Orthophosphate + 10-Formyltetrahydrofolate (R00943, EC 6.3.4.3). Catalysed by formate--tetrahydrofolate ligase: fhs (NCTC13077_00303).
  10-Formyltetrahydrofolate <=> 5,10-Methenyltetrahydrofolate. 5,10-Methenyltetrahydrofolate + H2O <=> 10-Formyltetrahydrofolate + H+ (R01655, EC 3.5.4.9). Catalysed by methylenetetrahydrofolate dehydrogenase (NADP+) / methenyltetrahydrofolate cyclohydrolase: folD (NCTC13077_01549).
  5,10-Methenyltetrahydrofolate <=> 5,10-Methylenetetrahydrofolate. 5,10-Methylenetetrahydrofolate + NADP+ <=> 5,10-Methenyltetrahydrofolate + NADPH (R01220, EC 1.5.1.5). Catalysed by methylenetetrahydrofolate dehydrogenase (NADP+) / methenyltetrahydrofolate cyclohydrolase: folD.
  L-Aspartate <=> 4-Phospho-L-aspartate. ATP + L-Aspartate <=> ADP + 4-Phospho-L-aspartate (R00480, EC 2.7.2.4). Catalysed by aspartate kinase: thrA (NCTC13077_01329).
  4-Phospho-L-aspartate <=> L-Aspartate 4-semialdehyde. L-Aspartate 4-semialdehyde + Orthophosphate + NADP+ <=> 4-Phospho-L-aspartate + NADPH + H+ (R02291, EC 1.2.1.11). Catalysed by aspartate-semialdehyde dehydrogenase: asd (NCTC13077_01330).
  D-Fructose 6-phosphate <=> D-Fructose 1,6-bisphosphate. ATP + D-Fructose 6-phosphate <=> ADP + D-Fructose 1,6-bisphosphate (R00756, EC 2.7.1.11). Catalysed by 6-phosphofructokinase 1: pfkA (NCTC13077_01210).
  Acetaldehyde <=> Acetate. Acetaldehyde + NAD+ + H2O <=> Acetate + NADH + H+ (R00710, EC 1.2.1.3). Catalysed by aldehyde dehydrogenase (NAD+): aldA (NCTC13077_00186).
  Pyruvate <=> Phosphoenolpyruvate. ATP + Pyruvate <=> ADP + Phosphoenolpyruvate (R00200, EC 2.7.1.40). Catalysed by pyruvate kinase: pyk (NCTC13077_01209).
  (S)-3-Hydroxybutanoyl-CoA <=> Acetoacetyl-CoA. (S)-3-Hydroxybutanoyl-CoA + NADP+ <=> Acetoacetyl-CoA + NADPH + H+ (R01976, EC 1.1.1.157). Catalysed by 3-hydroxybutyryl-CoA dehydrogenase: paaH.
  L-Glutamate <=> L-Glutamine. 2 L-Glutamate + NADP+ <=> L-Glutamine + 2-Oxoglutarate + NADPH + H+ (R00114, EC 1.4.1.13). Catalysed by glutamate synthase (NADPH) small chain: gltD.
  L-Glutamate <=> 2-Oxoglutarate. L-Glutamate + NAD+ + H2O <=> 2-Oxoglutarate + Ammonia + NADH + H+ (R00243, EC 1.4.1.2). Catalysed by glutamate dehydrogenase: NCTC13077_01245.
  3-Phospho-D-glycerate <=> 3-Phosphonooxypyruvate. 3-Phospho-D-glycerate + NAD+ <=> 3-Phosphonooxypyruvate + NADH + H+ (R01513, EC 1.1.1.95). Catalysed by D-3-phosphoglycerate dehydrogenase / 2-oxoglutarate reductase: serA (NCTC13077_00275).
  Glycerone phosphate <=> Methylglyoxal. Glycerone phosphate <=> Methylglyoxal + Orthophosphate (R01016, EC 4.2.3.3). Catalysed by methylglyoxal synthase: mgsA (NCTC13077_00053).
  D-Ribose 5-phosphate <=> 5-Phospho-alpha-D-ribose 1-diphosphate. ATP + D-Ribose 5-phosphate <=> AMP + 5-Phospho-alpha-D-ribose 1-diphosphate (R01049, EC 2.7.6.1). Catalysed by ribose-phosphate pyrophosphokinase: prs (NCTC13077_01217).
  Glutaconyl-1-CoA <=> Crotonoyl-CoA. Glutaconyl-1-CoA <=> Crotonoyl-CoA + CO2 (R03028, EC 7.2.4.5). Catalysed by glutaconyl-CoA decarboxylase subunit alpha: gcdA (NCTC13077_00176); carboxybiotin decarboxylase: gcdB (NCTC13077_00173); glutaconyl-CoA/methylmalonyl-CoA decarboxylase subunit gamma: gcdC (NCTC13077_00172); glutaconyl-CoA/methylmalonyl-CoA decarboxylase subunit delta: NCTC13077_00171.
  L-Serine <=> O-Acetyl-L-serine. L-Serine + Acetyl-CoA <=> O-Acetyl-L-serine + CoA (R00586, EC 2.3.1.30). Catalysed by serine O-acetyltransferase: cysE (NCTC13077_01220).
  Hydrogen sulfide + O-Acetyl-L-serine <=> Acetate + L-Cysteine. O-Acetyl-L-serine + Hydrogen sulfide <=> L-Cysteine + Acetate (R00897, EC 2.5.1.47). Catalysed by cysteine synthase: cysK (NCTC13077_01219).
  2-Phospho-D-glycerate <=> 3-Phospho-D-glycerate (R01518, EC 5.4.2.12). Catalysed by 2,3-bisphosphoglycerate-independent phosphoglycerate mutase: gpmI (NCTC13077_00509).
  Ammonia <=> L-Glutamine. ATP + L-Glutamate + Ammonia <=> ADP + Orthophosphate + L-Glutamine (R00253, EC 6.3.1.2). Catalysed by glutamine synthetase: glnA (NCTC13077_00242).
  Acrylic acid <=> Propenoyl-CoA. Acetyl-CoA + Acrylic acid <=> Acetate + Propenoyl-CoA (R05509, EC 2.8.3.12). Catalysed by glutaconate CoA-transferase, subunit A: gctA (NCTC13077_00174); glutaconate CoA-transferase, subunit B: gctB (NCTC13077_00175).
  3'-Phosphoadenylyl sulfate <=> Adenylyl sulfate. 3'-Phosphoadenylyl sulfate + H2O <=> Adenylyl sulfate + Orthophosphate (R00508, EC 3.1.3.7). Catalysed by bifunctional oligoribonuclease and PAP phosphatase NrnA: nrnA_1 (NCTC13077_00851).
  D-Fructose 1-phosphate <=> Glycerone phosphate. D-Fructose 1-phosphate <=> Glycerone phosphate + D-Glyceraldehyde (R02568, EC 4.1.2.13). Catalysed by fructose-bisphosphate aldolase, class I: fda.
  D-Glucose 1-phosphate <=> alpha-D-Glucose 6-phosphate (R00959, EC 5.4.2.2). Catalysed by phosphoglucomutase: pgcA (NCTC13077_00909).
  Butanoyl-CoA <=> Crotonoyl-CoA. Butanoyl-CoA + FAD <=> FADH2 + Crotonoyl-CoA (R01175, EC 1.3.8.1). Catalysed by butyryl-CoA dehydrogenase: NCTC13077_00221.
  O-Phospho-L-homoserine <=> L-Threonine. O-Phospho-L-homoserine + H2O <=> L-Threonine + Orthophosphate (R01466, EC 4.2.3.1). Catalysed by threonine synthase: thrC (NCTC13077_01332).
  L-Threonine <=> Glycine. L-Threonine <=> Glycine + Acetaldehyde (R00751, EC 4.1.2.48). Catalysed by threonine aldolase: ltaE (NCTC13077_00019).
  L-Homoserine <=> L-Aspartate 4-semialdehyde. L-Homoserine + NAD+ <=> L-Aspartate 4-semialdehyde + NADH + H+ (R01773, EC 1.1.1.3). Catalysed by homoserine dehydrogenase: hom (NCTC13077_01331).
  L-Homoserine <=> L-Aspartate 4-semialdehyde. L-Homoserine + NADP+ <=> L-Aspartate 4-semialdehyde + NADPH + H+ (R01775, EC 1.1.1.3). Catalysed by homoserine dehydrogenase: hom.
  L-Homoserine <=> O-Succinyl-L-homoserine. Succinyl-CoA + L-Homoserine <=> CoA + O-Succinyl-L-homoserine (R01777, EC 2.3.1.46). Catalysed by homoserine O-succinyltransferase/O-acetyltransferase: metA (NCTC13077_00140).
  (S)-Lactate <=> Pyruvate. (S)-Lactate + NAD+ <=> Pyruvate + NADH + H+ (R00703, EC 1.1.1.27). Catalysed by L-lactate dehydrogenase: ldh (NCTC13077_01270).
  Butanal <=> 1-Butanol. Butanal + NADH + H+ <=> 1-Butanol + NAD+ (R03544, EC 1.1.1.-). Catalysed by butanol dehydrogenase: bdhA (NCTC13077_00213).
  Butanal <=> 1-Butanol. Butanal + NADPH + H+ <=> 1-Butanol + NADP+ (R03545, EC 1.1.1.-). Catalysed by butanol dehydrogenase: bdhA.
  D-Allose 6-phosphate <=> D-Allulose 6-phosphate (R09030, EC 5.3.1.6). Catalysed by ribose 5-phosphate isomerase B: rpiB.
  Chloroacetaldehyde <=> Chloroacetic acid. Chloroacetaldehyde + NAD+ + H2O <=> Chloroacetic acid + NADH + H+ (R05286, EC 1.2.1.3). Catalysed by aldehyde dehydrogenase (NAD+): aldA.
  trans-3-Chloroallyl aldehyde <=> trans-3-Chloroacrylic acid. trans-3-Chloroallyl aldehyde + H2O <=> trans-3-Chloroacrylic acid + 2 H+ (R05237, EC 1.2.1.3). Catalysed by aldehyde dehydrogenase (NAD+): aldA.
  cis-3-Chloroallyl aldehyde <=> cis-3-Chloroacrylic acid. cis-3-Chloroallyl aldehyde + H2O <=> cis-3-Chloroacrylic acid + 2 H+ (R05238, EC 1.2.1.3). Catalysed by aldehyde dehydrogenase (NAD+): aldA.

Modules complete in this genome:
  Pentose phosphate pathway, non-oxidative phase, fructose-6P => ribose-5P (M00007)
  Phosphate acetyltransferase-acetate kinase pathway, acetyl-CoA => acetate (M00579)
